Organism: Mus musculus
Category: Metabolic
Propagated by homology from PW032863

## Summary
A triglyceride (TG, triacylglycerol, TAG, or triacylglyceride) is an ester derived from glycerol and three fatty acids. Triglycerides are the main constituents of body fat in humans and other animals, as well as vegetable fat. They are also present in the blood to enable the bidirectional transference of adipose fat and blood glucose from the liver, and are a major component of human skin oils (Wikipedia). De novo biosynthesis of triglycerides is also known as the phosphatidic acid pathway, and it is mainly associated with the liver and adipose tissue. All membrane-localized enzymes are coloured dark green in the image. First, dihydroxyacetone phosphate (or glycerone phosphate) from glycolysis is used by the cytosolic enzyme glycerol-3-phosphate dehydrogenase [NAD(+)] to synthesize sn-glycerol 3-phosphate. Second, the mitochondrial outer membrane enzyme glycerol-3-phosphate acyltransferase esterifies an acyl-group to the sn-1 position of sn-glycerol 3-phosphate to form 1-acyl-sn-glycerol 3-phosphate (lysophosphatidic acid or LPA). The next three steps are localized to the endoplasmic reticulum membrane. The enzyme 1-acyl-sn-glycerol-3-phosphate acyltransferase converts LPA into phosphatidic acid (1,2-diacyl-sn-glycerol 3-phosphate) by esterifying an acyl-group to the sn-2 position of the glycerol backbone. Next, magnesium-dependent phosphatidate phosphatase catalyzes the conversion of phosphatidic acid into diacylglycerol. Last, the enzyme diacylglycerol O-acyltransferase synthesizes triacylglycerol from diacylglycerol and a fatty acyl-CoA.

## Reactions and transport
1. NADH + Dihydroxyacetone phosphate + Hydrogen Ion => NAD + Glycerol 3-phosphate; catalyst: Glycerol-3-phosphate dehydrogenase [NAD(+)], cytoplasmic (Gpd1)
2. Decanoyl-CoA + Glycerol 3-phosphate => Coenzyme A + LPA(10:0/0:0); catalyst: Glycerol-3-phosphate acyltransferase 1, mitochondrial (Gpam)
3. Transport: LPA(10:0/0:0) [Mitochondrial Outer Membrane] => LPA(10:0/0:0) [Endoplasmic Reticulum Membrane]
4. Anteisopentadecanoyl-CoA + LPA(10:0/0:0) => Coenzyme A + PA(10:0/a-15:0); catalyst: 1-acyl-sn-glycerol-3-phosphate acyltransferase beta (Agpat2)
5. Water + PA(10:0/a-15:0) => DG(10:0/a-15:0/0:0) + Phosphate; catalyst: Phosphatidate phosphatase LPIN1 (Lpin1)
6. Anteisopentadecanoyl-CoA + DG(10:0/a-15:0/0:0) => Coenzyme A + TG(10:0/a-15:0/a-15:0); catalyst: Diacylglycerol O-acyltransferase 1 (Dgat1)

## Linked pathways
Glycolysis via Dihydroxyacetone phosphate

## Proteins
Diacylglycerol O-acyltransferase 1 (Dgat1, Q9Z2A7); Glycerol-3-phosphate acyltransferase 1, mitochondrial (Gpam, Q61586); Phosphatidate phosphatase LPIN1 (Lpin1, Q91ZP3); 1-acyl-sn-glycerol-3-phosphate acyltransferase beta (Agpat2, Q8K3K7); Glycerol-3-phosphate dehydrogenase [NAD(+)], cytoplasmic (Gpd1, P13707)

## Metabolites
Anteisopentadecanoyl-CoA; Coenzyme A; DG(10:0/a-15:0/0:0); Decanoyl-CoA; Dihydroxyacetone phosphate; Glycerol 3-phosphate; Hydrogen Ion; LPA(10:0/0:0); NAD; NADH; PA(10:0/a-15:0); Phosphate; TG(10:0/a-15:0/a-15:0); Water

## References
PMID 8944226

Pathway: De Novo Triacylglycerol Biosynthesis TG(10:0/a-15:0/a-15:0) (SMP0101478, PW102518)